AGORA2 Enterococcus faecium VRE 110: NAD metabolism
Organism: Enterococcus faecium VRE 110
10 reactions and 8 genes.

- ATP + Nicotinamide adenine dinucleotide → ADP + proton + Nicotinamide adenine dinucleotide phosphate in the cytosol. NAD Kinase (EC 2.7.1.23), encoded by SM7_RS04360. Rhea 18632; KEGG R00104; MetaNetX MNXR101882.
- dTTP + Nicotinamide adenine dinucleotide → dTDP + proton + Nicotinamide adenine dinucleotide phosphate in the cytosol. NAD kinase (dTTP) (EC 2.7.1.23), encoded by SM7_RS04360. MetaNetX MNXR94325.
- Hydrogen peroxide + proton + Nicotinamide adenine dinucleotide - reduced → 2 Water + Nicotinamide adenine dinucleotide in the cytosol. NADH peroxidase, encoded by SM7_RS09130.
- hydrogenphosphate + N-Ribosylnicotinamide ⇌ proton + Nicotinamide + alpha-D-Ribose 1-phosphate in the cytosol. Purine-Nucleoside Phosphorylase (EC 2.4.2.-, 2.4.2.1), encoded by SM7_RS10510 or SM7_RS10505. KEGG R02294; MetaNetX MNXR103048.
- Water + Nicotinamide → Nicotinate + Ammonium in the cytosol. nicotinamidase (EC 3.5.1.19), encoded by SM7_RS06610. MetaNetX MNXR83458.
- proton + Nicotinate + 5-Phospho-alpha-D-ribose 1-diphosphate → Nicotinate D-ribonucleotide + Diphosphate in the cytosol. NAPRTase (EC 2.4.2.11), encoded by SM7_RS07090. MetaNetX MNXR101910.
- ATP + proton + Nicotinate D-ribonucleotide → Deamino-NAD+ + Diphosphate in the cytosol. Nicotinate-Nucleotide Adenylyltransferase (EC 2.7.7.1, 2.7.7.18), encoded by 1157473.3.235_4.peg. Rhea 22863; KEGG R03005; MetaNetX MNXR101978.
- ATP + Deamino-NAD+ + Ammonium → AMP + proton + Nicotinamide adenine dinucleotide + Diphosphate in the cytosol. NAD synthase (nh3) (EC 6.3.1.5, 6.3.5.1), encoded by 1157473.3.35.peg. Rhea 21191; KEGG R00189; MetaNetX MNXR101897.
- 5,6-Dimethylbenzimidazole + Nicotinate D-ribonucleotide → N1-(5-Phospho-alpha-D-ribosyl)-5,6-dimethylbenzimidazole + proton + Nicotinate in the cytosol. Nicotinate-nucleotide dimethylbenzimidazole phosphoribosyltransferase (EC 2.4.2.21), no gene assigned. MetaNetX MNXR3837.
- proton + Nicotinate + alpha-D-Ribose 1-phosphate ⇌ Nicotinate D-ribonucleoside + hydrogenphosphate in the cytosol. nucleotide phosphatase (EC 2.4.2.1), encoded by SM7_RS10510 or SM7_RS10505. MetaNetX MNXR3856.

Genes: SM7_RS04360, 1157473.3.35.peg, SM7_RS07090, SM7_RS06610, 1157473.3.235_4.peg, SM7_RS10510, SM7_RS10505, SM7_RS09130